Pathway: Aminoacyl-tRNA biosynthesis - Bradyrhizobium sp. ORS 285
KEGG pathway bro00970
Organism: Bradyrhizobium sp. ORS 285 (Prokaryotes > Bacteria > Alphaproteobacteria > Bradyrhizobium)
Genes are placed on KEGG's reference pathway by orthology. The organism may not use every step.
Class: Genetic Information Processing > Translation

## Reactions
* L-Tyrosine => L-Tyrosyl-tRNA(Tyr). ATP + L-Tyrosine + tRNA(Tyr) <=> AMP + Diphosphate + L-Tyrosyl-tRNA(Tyr) (R02918, EC 6.1.1.1). Catalysed by tyrosyl-tRNA synthetase: tyrS (BRAD285_3790).
* L-Alanine => L-Alanyl-tRNA. ATP + L-Alanine + tRNA(Ala) <=> AMP + Diphosphate + L-Alanyl-tRNA (R03038, EC 6.1.1.7). Catalysed by alanyl-tRNA synthetase: alaS (BRAD285_2264).
* L-Arginine => L-Arginyl-tRNA(Arg). ATP + L-Arginine + tRNA(Arg) <=> AMP + Diphosphate + L-Arginyl-tRNA(Arg) (R03646, EC 6.1.1.19). Catalysed by arginyl-tRNA synthetase: argS (BRAD285_3330).
* L-Asparaginyl-tRNA(Asn) => L-Aspartyl-tRNA(Asn). L-Asparaginyl-tRNA(Asn) + L-Glutamate + Orthophosphate + ADP <=> L-Aspartyl-tRNA(Asn) + L-Glutamine + ATP + H2O (R04212, EC 6.3.5.6). Catalysed by aspartyl-tRNA(Asn)/glutamyl-tRNA(Gln) amidotransferase subunit A: gatA (BRAD285_4259), BRAD285_2659, BRAD285_0366, BRAD285_0403, BRAD285_4749; aspartyl-tRNA(Asn)/glutamyl-tRNA(Gln) amidotransferase subunit B: gatB (BRAD285_4257); aspartyl-tRNA(Asn)/glutamyl-tRNA(Gln) amidotransferase subunit C: gatC (BRAD285_4261).
* L-Cysteine => L-Cysteinyl-tRNA(Cys). ATP + L-Cysteine + tRNA(Cys) <=> AMP + Diphosphate + L-Cysteinyl-tRNA(Cys) (R03650, EC 6.1.1.16). Catalysed by cysteinyl-tRNA synthetase: cysS (BRAD285_4498).
* L-Glutamine => Glutaminyl-tRNA. ATP + L-Glutamine + tRNA(Gln) <=> AMP + Diphosphate + Glutaminyl-tRNA (R03652, EC 6.1.1.18). Catalysed by glutaminyl-tRNA synthetase: glnS (BRAD285_3251).
* Glutaminyl-tRNA => L-Glutamyl-tRNA(Gln). Glutaminyl-tRNA + L-Glutamate + Orthophosphate + ADP <=> L-Glutamyl-tRNA(Gln) + L-Glutamine + ATP + H2O (R03905, EC 6.3.5.7). Catalysed by aspartyl-tRNA(Asn)/glutamyl-tRNA(Gln) amidotransferase subunit A: gatA, BRAD285_2659, BRAD285_0366, BRAD285_0403, BRAD285_4749; aspartyl-tRNA(Asn)/glutamyl-tRNA(Gln) amidotransferase subunit B: gatB; aspartyl-tRNA(Asn)/glutamyl-tRNA(Gln) amidotransferase subunit C: gatC.
* Glycine => Glycyl-tRNA(Gly). ATP + Glycine + tRNA(Gly) <=> AMP + Diphosphate + Glycyl-tRNA(Gly) (R03654, EC 6.1.1.14). Catalysed by glycyl-tRNA synthetase alpha chain: glyQ (BRAD285_5262); glycyl-tRNA synthetase beta chain: glyS (BRAD285_5260).
* L-Histidine => L-Histidyl-tRNA(His). ATP + L-Histidine + tRNA(His) <=> AMP + Diphosphate + L-Histidyl-tRNA(His) (R03655, EC 6.1.1.21). Catalysed by histidyl-tRNA synthetase: hisS (BRAD285_6008).
* L-Isoleucine => L-Isoleucyl-tRNA(Ile). ATP + L-Isoleucine + tRNA(Ile) <=> AMP + Diphosphate + L-Isoleucyl-tRNA(Ile) (R03656, EC 6.1.1.5). Catalysed by isoleucyl-tRNA synthetase: ileS (BRAD285_6039).
* L-Leucine => L-Leucyl-tRNA. ATP + L-Leucine + tRNA(Leu) <=> AMP + Diphosphate + L-Leucyl-tRNA (R03657, EC 6.1.1.4). Catalysed by leucyl-tRNA synthetase: leuS (BRAD285_7465).
* L-Lysine => L-Lysyl-tRNA. ATP + L-Lysine + tRNA(Lys) <=> AMP + Diphosphate + L-Lysyl-tRNA (R03658, EC 6.1.1.6). Catalysed by lysyl-tRNA synthetase, class I: lysS (BRAD285_6816).
* L-Methionine => L-Methionyl-tRNA. ATP + L-Methionine + tRNA(Met) <=> AMP + Diphosphate + L-Methionyl-tRNA (R03659, EC 6.1.1.10). Catalysed by methionyl-tRNA synthetase: BRAD285_3545.
* L-Methionyl-tRNA + 10-Formyltetrahydrofolate <=> Tetrahydrofolate + N-Formylmethionyl-tRNA (R03940, EC 2.1.2.9). Catalysed by methionyl-tRNA formyltransferase: fmt (BRAD285_0268), BRAD285_3406, BRAD285_4414, BRAD285_2341.
* L-Phenylalanine => L-Phenylalanyl-tRNA(Phe). ATP + L-Phenylalanine + tRNA(Phe) <=> AMP + Diphosphate + L-Phenylalanyl-tRNA(Phe) (R03660, EC 6.1.1.20). Catalysed by phenylalanyl-tRNA synthetase alpha chain: pheS (BRAD285_7411); phenylalanyl-tRNA synthetase beta chain: pheT (BRAD285_7414).
* L-Proline => L-Prolyl-tRNA(Pro). ATP + L-Proline + tRNA(Pro) <=> AMP + Diphosphate + L-Prolyl-tRNA(Pro) (R03661, EC 6.1.1.15). Catalysed by prolyl-tRNA synthetase: proS (BRAD285_3220).
* L-Serine => L-Seryl-tRNA(Ser). ATP + L-Serine + tRNA(Ser) <=> AMP + Diphosphate + L-Seryl-tRNA(Ser) (R03662, EC 6.1.1.11). Catalysed by seryl-tRNA synthetase: serS (BRAD285_3339).
* L-Threonine => L-Threonyl-tRNA(Thr). ATP + L-Threonine + tRNA(Thr) <=> AMP + Diphosphate + L-Threonyl-tRNA(Thr) (R03663, EC 6.1.1.3). Catalysed by threonyl-tRNA synthetase: thrS (BRAD285_2714).
* L-Tryptophan => L-Tryptophanyl-tRNA(Trp). ATP + L-Tryptophan + tRNA(Trp) <=> AMP + Diphosphate + L-Tryptophanyl-tRNA(Trp) (R03664, EC 6.1.1.2). Catalysed by tryptophanyl-tRNA synthetase: trpS (BRAD285_7638).
* L-Valine => L-Valyl-tRNA(Val). ATP + L-Valine + tRNA(Val) <=> AMP + Diphosphate + L-Valyl-tRNA(Val) (R03665, EC 6.1.1.9). Catalysed by valyl-tRNA synthetase: valS (BRAD285_3488).
* L-Aspartate => L-Aspartyl-tRNA(Asp). tRNA(Asp) + L-Aspartate + ATP <=> L-Aspartyl-tRNA(Asp) + Diphosphate + AMP (R05577, EC 6.1.1.12). Catalysed by aspartyl-tRNA synthetase: aspS (BRAD285_3988).
* L-Glutamate => L-Glutamyl-tRNA(Glu). tRNA(Glu) + L-Glutamate + ATP <=> L-Glutamyl-tRNA(Glu) + Diphosphate + AMP (R05578, EC 6.1.1.17). Catalysed by glutamyl-tRNA synthetase: gltX (BRAD285_3250).
* L-Serine => L-Seryl-tRNA(Sec). ATP + L-Serine + tRNA(Sec) <=> AMP + Diphosphate + L-Seryl-tRNA(Sec) (R08218, EC 6.1.1.11). Catalysed by seryl-tRNA synthetase: serS.

## Other genes on the map
* BRAD285_TRNA20: tRNA-Ala [K14218]
* BRAD285_TRNA21: tRNA-Ala [K14218]
* BRAD285_TRNA32: tRNA-Ala [K14218]
* BRAD285_TRNA8: tRNA-Ala [K14218]
* BRAD285_TRNA23: tRNA-Arg [K14219]
* BRAD285_TRNA2: tRNA-Arg [K14219]
* BRAD285_TRNA22: tRNA-Arg [K14219]
* Arg_tRNA (BRAD285_TRNA1): tRNA-Arg [K14219]
* BRAD285_TRNA46: tRNA-Arg [K14219]
* BRAD285_TRNA45: tRNA-Arg [K14219]
* BRAD285_TRNA43: tRNA-Asn [K14220]
* BRAD285_TRNA40: tRNA-Asp [K14221]
* BRAD285_TRNA44: tRNA-Cys [K14222]
* BRAD285_TRNA17: tRNA-Gln [K14223]
* BRAD285_TRNA36: tRNA-Gln [K14223]
* BRAD285_TRNA41: tRNA-Glu [K14224]
* BRAD285_TRNA4: tRNA-Glu [K14224]
* BRAD285_TRNA11: tRNA-Gly [K14225]
* BRAD285_TRNA29: tRNA-Gly [K14225]
* BRAD285_TRNA26: tRNA-Gly [K14225]
* BRAD285_TRNA3: tRNA-His [K14226]
* BRAD285_TRNA31: tRNA-Ile [K14227]
* BRAD285_TRNA7: tRNA-Ile [K14227]
* BRAD285_TRNA18: tRNA-Leu [K14228]
* BRAD285_TRNA48: tRNA-Leu [K14228]
* BRAD285_TRNA38: tRNA-Leu [K14228]
* BRAD285_TRNA25: tRNA-Leu [K14228]
* BRAD285_TRNA13: tRNA-Leu [K14228]
* BRAD285_TRNA15: tRNA-Lys [K14229]
* BRAD285_TRNA6: tRNA-Lys [K14229]
* BRAD285_TRNA49: tRNA-Met [K14230]
* BRAD285_TRNA33: tRNA-Met [K14230]
* BRAD285_TRNA5: tRNA-Met [K14230]
* BRAD285_TRNA30: tRNA-Phe [K14231]
* BRAD285_TRNA37: tRNA-Pro [K14232]
* BRAD285_TRNA42: tRNA-Pro [K14232]
* BRAD285_TRNA35: tRNA-Pro [K14232]
* BRAD285_TRNA28: tRNA-Ser [K14233]
* BRAD285_TRNA27: tRNA-Ser [K14233]
* BRAD285_TRNA16: tRNA-Ser [K14233]
* BRAD285_TRNA14: tRNA-Ser [K14233]
* BRAD285_TRNA47: tRNA-Thr [K14234]
* BRAD285_TRNA24: tRNA-Thr [K14234]
* BRAD285_TRNA19: tRNA-Thr [K14234]
* BRAD285_TRNA12: tRNA-Trp [K14235]
* BRAD285_TRNA10: tRNA-Tyr [K14236]
* BRAD285_TRNA34: tRNA-Val [K14237]
* BRAD285_TRNA39: tRNA-Val [K14237]
* BRAD285_TRNA50: tRNA-Val [K14237]
